# Glycerolipid metabolism - Pedobacter sp. PACM 27299
KEGG pathway pep00561
Organism: Pedobacter sp. PACM 27299 (Prokaryotes > Bacteria > Bacteroidota > Pedobacter)
Derived from the reference map by orthology, which does not show that the pathway is active here.
Class: Metabolism > Lipid metabolism

Reactions:
- 1-Acyl-sn-glycerol 3-phosphate => Phosphatidate. Phosphatidate + CoA <=> 1-Acyl-sn-glycerol 3-phosphate + Acyl-CoA (R02241, EC 2.3.1.51). Catalysed by 1-acyl-sn-glycerol-3-phosphate acyltransferase: AQ505_24985, AQ505_07570.
- Glycerol => sn-Glycerol 3-phosphate. ATP + Glycerol <=> ADP + sn-Glycerol 3-phosphate (R00847, EC 2.7.1.30). Catalysed by glycerol kinase: glpK (AQ505_11885).
- Acyl phosphate + sn-Glycerol 3-phosphate => 1-Acyl-sn-glycerol 3-phosphate. Acyl phosphate + sn-Glycerol 3-phosphate <=> 1-Acyl-sn-glycerol 3-phosphate + Orthophosphate (R12241, EC 2.3.1.275). Catalysed by acyl phosphate:glycerol-3-phosphate acyltransferase: AQ505_21685.
- 1,2-Diacyl-sn-glycerol => Phosphatidate. ATP + 1,2-Diacyl-sn-glycerol <=> ADP + Phosphatidate (R02240, EC 2.7.1.107). Catalysed by diacylglycerol kinase (ATP): AQ505_01150.
- Digalactosyl-diacylglycerol => 1,2-Diacyl-3-beta-D-galactosyl-sn-glycerol. Digalactosyl-diacylglycerol + H2O <=> 1,2-Diacyl-3-beta-D-galactosyl-sn-glycerol + D-Galactose (R04470, EC 3.2.1.22). Catalysed by alpha-galactosidase: AQ505_15485, AQ505_15490, AQ505_15675, AQ505_11245, AQ505_17305.
- D-Glyceraldehyde <=> D-Glycerate. D-Glyceraldehyde + NAD+ + H2O <=> D-Glycerate + NADH + H+ (R01752, EC 1.2.1.3). Catalysed by aldehyde dehydrogenase (NAD+): AQ505_00595, AQ505_18645.
- Glycerol <=> D-Glyceraldehyde. Glycerol + NADP+ <=> D-Glyceraldehyde + NADPH + H+ (R01041, EC 1.1.1.2). Catalysed by alcohol dehydrogenase (NADP+): AQ505_17565.
- Acyl-[acyl-carrier protein] => Acyl phosphate. Acyl-[acyl-carrier protein] + Orthophosphate <=> Acyl phosphate + Acyl-carrier protein (R12240, EC 2.3.1.274). Catalysed by phosphate acyltransferase: AQ505_02475.
